Glycolysis/gluconeogenesis in Enterobacter lignolyticus G5
Subsystem of AGORA2 Enterobacter lignolyticus G5, a genome-scale metabolic model of Enterobacter lignolyticus G5, version 2.01. It holds 33 reactions and 40 genes.

- H2O + Salicin 6-phosphate => 2-(Hydroxymethyl)phenol + D-Glucose 6-phosphate in the cytosol. 6-phospho-beta-glucosidase (EC 3.2.1.86), encoded by AO703_RS15535 or AO703_RS07330 or AO703_RS06300 or AO703_RS02370 or AO703_RS17365.
- D-Glucose 6-phosphate <=> beta-D-glucose 6-phosphate in the cytosol. alpha-D-Glucose 6-phosphate ketol-isomerase (EC 5.3.1.9), encoded by AO703_RS01255 or AO703_RS03440.
- beta-D-glucose 6-phosphate <=> D-Fructose 6-phosphate in the cytosol. beta-D-Glucose 6-phosphate ketol-isomerase (EC 5.3.1.9), encoded by AO703_RS01255 or AO703_RS03440.
- ATP + D-Fructose 6-phosphate => ADP + D-Fructose 1,6-bisphosphate + H+ in the cytosol. Phosphofructokinase (EC 2.7.1.11), encoded by AO703_RS11790 or AO703_RS00150.
- D-Fructose 1,6-bisphosphate <=> Dihydroxyacetone phosphate + Glyceraldehyde 3-phosphate in the cytosol. Fructose-Bisphosphate Aldolase (EC 4.1.2.13), encoded by AO703_RS17480 or AO703_RS13985.
- Dihydroxyacetone phosphate <=> Glyceraldehyde 3-phosphate in the cytosol. Triose-Phosphate Isomerase (EC 5.3.1.1), encoded by AO703_RS21035.
- Glyceraldehyde 3-phosphate + NAD+ + phosphate <=> 3-Phospho-D-glyceroyl phosphate + H+ + NADH in the cytosol. Glyceraldehyde-3-Phosphate Dehydrogenase (EC 1.2.1.12, 1.2.1.59), encoded by AO703_RS11145 or AO703_RS12115 or AO703_RS09170.
- 3-Phospho-D-glyceroyl phosphate + H2O => 3-Phospho-D-glycerate + H+ + phosphate in the cytosol. Acylphosphatase (EC 3.6.1.7), encoded by AO703_RS08055.
- 3-Phospho-D-glycerate + ATP <=> 3-Phospho-D-glyceroyl phosphate + ADP in the cytosol. Phosphoglycerate Kinase (EC 2.7.2.3), encoded by AO703_RS17485.
- D-Glycerate 2-phosphate <=> 3-Phospho-D-glycerate in the cytosol. Phosphoglycerate Mutase (EC 5.4.2.1, 5.4.2.11, 5.4.2.12), encoded by (AO703_RS03270 or AO703_RS06985) or AO703_RS20835.
- D-Fructose 1,6-bisphosphate + H2O => D-Fructose 6-phosphate + phosphate in the cytosol. Fructose-Bisphosphatase (EC 3.1.3.11), encoded by AO703_RS21015 or AO703_RS02275.
- D-Glucose 6-phosphate <=> D-Fructose 6-phosphate in the cytosol. Glucose-6-Phosphate Isomerase (EC 5.3.1.9), encoded by AO703_RS03440 or AO703_RS01255.
- D-Glucose 1-phosphate <=> D-Glucose 6-phosphate in the cytosol. Phosphoglucomutase (EC 5.4.2.2, 5.4.2.5, 5.4.2.8), encoded by AO703_RS06675.
- H2O + Salicin 6-phosphate => 2-(Hydroxymethyl)phenol + beta-D-glucose 6-phosphate in the cytosol. Salicin 6 phosphate glucohydrolase (EC 3.2.1.86), encoded by AO703_RS16645 or (AO703_RS06300 or AO703_RS15535 or AO703_RS07330 or AO703_RS17365 or AO703_RS02370).
- Arbutin 6-phosphate + H2O => D-Glucose 6-phosphate + Hydroquinone in the cytosol. Arbutin 6-phosphate glucohydrolase (EC 3.2.1.86), encoded by AO703_RS15535 or AO703_RS07330 or AO703_RS06300 or AO703_RS02370 or AO703_RS17365.
- Arbutin 6-phosphate + H2O => beta-D-glucose 6-phosphate + Hydroquinone in the cytosol. Arbutin 6-phosphate glucohydrolase (EC 3.2.1.86), encoded by AO703_RS16645 or (AO703_RS07330 or AO703_RS15535 or AO703_RS06300 or AO703_RS02370 or AO703_RS17365).
- Ethanol + NAD+ <=> Acetaldehyde + H+ + NADH in the cytosol. alcohol dehydrogenase (ethanol) (EC 1.1.1.1, 1.1.1.71), encoded by AO703_RS11855 or AO703_RS02525.
- Acetaldehyde + H2O + NAD+ => Acetate + 2 H+ + NADH in the cytosol. Aldehyde Dehydrogenase (Acetaldehyde, NAD) (EC 1.2.1.3, 1.2.1.5), encoded by AO703_RS08330 or AO703_RS17850.
- Acetate + ATP + CoA => Acetyl-CoA + AMP + Diphosphate in the cytosol. Acetyl Coenzyme A Synthetase (EC 6.2.1.1), encoded by AO703_RS01510.
- S-Acetyldihydrolipoamide + CoA <=> Acetyl-CoA + dihydrolipoamide in the cytosol. pyruvate dehydrogenase (dihydrolipoamide) reversible (EC 2.3.1.12), encoded by AO703_RS03840.
- Acetaldehyde + Thiamine diphosphate <=> Hydroxy ethyl Thiamin diphosphate in the cytosol. Thiamin diphosphate carboxylase, encoded by AO703_RS15100.
- D-Glyceraldehyde + H2O + NAD+ => D-glycerate + 2 H+ + NADH in the cytosol. aldehyde dehydrogenase D glyceraldehyde NAD, encoded by AO703_RS17850 or AO703_RS08330.
- 6-Phospho-beta-D-glucosyl-(1,4)-D-glucose + H2O => D-Glucose 6-phosphate + D-glucose in the cytosol. 6-phospho-beta-glucosidase (EC 3.2.1.86), encoded by AO703_RS07330 or AO703_RS15535 or AO703_RS06300 or AO703_RS17365 or AO703_RS02370.
- D-Glucose 1-phosphate + H2O <=> D-glucose + phosphate in the cytosol. Glucose-1-phosphatase (EC 3.1.3.10), encoded by AO703_RS08365.
- beta D-glucose <=> D-glucose in the cytosol. aldose 1-epimerase (glucose), reversible (EC 5.1.3.3), encoded by AO703_RS06990.
- ATP + D-glucose => ADP + D-Glucose 6-phosphate + H+ in the cytosol. Hexokinase (D-Glucose:ATP) (EC 2.7.1.1, 2.7.1.2), encoded by AO703_RS15090.
- D-Glycerate 2-phosphate <=> H2O + Phosphoenolpyruvate in the cytosol. Enolase (EC 4.2.1.11), encoded by AO703_RS16950.
- ADP + H+ + Phosphoenolpyruvate => ATP + Pyruvate in the cytosol. Pyruvate Kinase (EC 2.7.1.40), encoded by AO703_RS12535 or AO703_RS11580.
- L-lactate + NAD+ <=> H+ + NADH + Pyruvate in the cytosol. L-Lactate Dehydrogenase (EC 1.1.1.27), encoded by AO703_RS20800.
- ATP + H2O + Pyruvate => AMP + 2 H+ + Phosphoenolpyruvate + phosphate in the cytosol. phosphoenolpyruvate synthase (EC 2.7.9.2), encoded by AO703_RS11670.
- ATP + D-Fructose 1-phosphate => ADP + D-Fructose 1,6-bisphosphate + H+ in the cytosol. fructose-1-phosphate kinase (EC 2.7.1.56), encoded by AO703_RS14310 and unknown gene.
- ATP + beta D-glucose => ADP + beta-D-glucose 6-phosphate + H+ in the cytosol. ATPD-glucose 6-phosphotransferase (EC 2.7.1.1), encoded by AO703_RS15090.
- ATP + D-Tagatose 6-phosphate => ADP + H+ + D-Tagatose 1,6-biphosphate in the cytosol. Phosphofructokinase (EC 2.7.1.11), encoded by (AO703_RS14310 and unknown gene) or AO703_RS00150.

Genes: AO703_RS15535, AO703_RS07330, AO703_RS06300, AO703_RS02370, AO703_RS17365, AO703_RS16645, AO703_RS01510, AO703_RS08055, AO703_RS11855, AO703_RS02525, AO703_RS08330, AO703_RS17850, AO703_RS16950, AO703_RS17480, AO703_RS13985, AO703_RS21015, AO703_RS02275, AO703_RS14310, AO703_RS08365, AO703_RS01255, AO703_RS03440, AO703_RS06990, AO703_RS11145, AO703_RS12115, AO703_RS09170, AO703_RS15090, AO703_RS20800, AO703_RS03840, AO703_RS11790, AO703_RS00150, AO703_RS17485, AO703_RS03270, AO703_RS06985, AO703_RS20835, AO703_RS06675, AO703_RS11670, AO703_RS12535, AO703_RS11580, AO703_RS15100, AO703_RS21035